Pyrimidine metabolism in Zunongwangia profunda SM-A87
Subsystem of KBase model GCF_000023465.1, a genome-scale metabolic model of Zunongwangia profunda SM-A87. It holds 43 reactions and 39 genes.
The model file names no subsystems; reactions are grouped by the subsystem or pathway that their identifiers have in BiGG, VMH, KEGG or MetaCyc, so a group may be only a fragment of its pathway.

1. ATP:CMP phosphotransferase (rxn00364_c0), EC 2.7.4.14, 2.7.4.25
   ATP + CMP + H+ ⇌ ADP + CDP  (cytosol)
   Genes: cmk [ZPR_RS08955]

2. 2'-Deoxycytidine diphosphate:oxidized-thioredoxin 2'-oxidoreductase (rxn06076_c0), EC 1.17.4.1
   CDP + trdrd → H2O + dCDP + trdox  (cytosol)
   Genes: ZPR_RS13950 or ZPR_RS13945

3. ATP:dCDP phosphotransferase (rxn01673_c0), EC 2.7.4.6
   ATP + dCDP ⇌ ADP + dCTP  (cytosol)
   Genes: ZPR_RS08020

4. ATP:dCMP phosphotransferase (rxn01219_c0), EC 2.7.4.14, 2.7.4.25
   ATP + H+ + dCMP ⇌ ADP + dCDP  (cytosol)
   Genes: cmk [ZPR_RS08955]

5. NADPH:oxidized-thioredoxin oxidoreductase (rxn05289_c0), EC 1.6.4.5, 1.8.1.9
   NADPH + H+ + trdox ⇌ NADP + trdrd  (cytosol)
   Genes: trxB [ZPR_RS11395] and ZPR_RS10435 and ZPR_RS02425 and ZPR_RS04435 and ZPR_RS17170

6. 2'-Deoxyuridine 5'-diphosphate:oxidized-thioredoxin 2'-oxidoreductase (rxn06075_c0), EC 1.17.4.1
   UDP + trdrd → H2O + dUDP + trdox  (cytosol)
   Genes: ZPR_RS13950 or ZPR_RS13945

7. ATP:dUDP phosphotransferase (rxn01678_c0), EC 2.7.4.6
   ATP + dUDP ⇌ ADP + dUTP  (cytosol)
   Genes: ZPR_RS08020

8. dUTP nucleotidohydrolase (rxn01519_c0), EC 3.6.1.19, 3.6.1.23
   H2O + dUTP → PPi + 2 H+ + dUMP  (cytosol)
   Genes: dut [ZPR_RS00340]

9. ATP:deoxyuridine 5'-phosphotransferase (rxn01518_c0), EC 2.7.1.21
   ATP + Deoxyuridine ⇌ ADP + H+ + dUMP  (cytosol)
   Genes: ZPR_RS21845

10. 2'-Deoxyuridine 5'-monophosphate phosphohydrolase (rxn01521_c0), EC 3.1.3.5
   H2O + dUMP → Phosphate + Deoxyuridine  (cytosol)
   Genes: (ZPR_RS08600 and ZPR_RS08615 and ZPR_RS15410 and ZPR_RS15415) or surE [ZPR_RS03150]

11. deoxyuridine:orthophosphate 2-deoxy-D-ribosyltransferase (rxn01799_c0), EC 2.4.2.1, 2.4.2.23, 2.4.2.3
   Phosphate + Deoxyuridine ⇌ Uracil + deoxyribose-1-phosphate  (cytosol)
   Genes: ZPR_RS12800 and ZPR_RS19810

12. uracil hydro-lyase (adding D-ribose 5-phosphate;pseudouridine-5'-phosphate-forming) (rxn00776_c0), EC 3.2.-.-, 4.2.1.70
   Uracil + ribose-5-phosphate → H2O + Pseudouridine 5'-phosphate  (cytosol)
   Genes: (truB [ZPR_RS21020] and truA [ZPR_RS04680] and ZPR_RS10855 and truA [ZPR_RS09530]) or (ZPR_RS21495 and ZPR_RS19890 and ZPR_RS03950)

13. UMP:diphosphate phospho-alpha-D-ribosyltransferase (rxn00711_c0), EC 2.4.2.9
   Uracil + PRPP → PPi + H+ + UMP  (cytosol)
   Genes: pyrR [ZPR_RS09045]

14. Uridine 5'-monophosphate phosphohydrolase (rxn00708_c0), EC 3.1.3.5
   H2O + UMP → Phosphate + Uridine  (cytosol)
   Genes: ZPR_RS08600 and ZPR_RS08615 and ZPR_RS15410 and ZPR_RS15415

15. GTP:uridine 5'-phosphotransferase (rxn00713_c0), EC 2.7.1.48
   GTP + Uridine ⇌ GDP + H+ + UMP  (cytosol)
   Genes: udk [ZPR_RS07020]

16. ATP:uridine 5'-phosphotransferase (rxn00709_c0), EC 2.7.1.48
   ATP + Uridine ⇌ ADP + H+ + UMP  (cytosol)
   Genes: udk [ZPR_RS07020]

17. ITP:uridine 5'-phosphotransferase (rxn00715_c0), EC 2.7.1.48
   ITP + Uridine ⇌ H+ + IDP + UMP  (cytosol)
   Genes: udk [ZPR_RS07020]

18. ITP:cytidine 5'-phosphotransferase (rxn00707_c0), EC 2.7.1.48
   ITP + Cytidine ⇌ CMP + H+ + IDP  (cytosol)
   Genes: cmk [ZPR_RS08955]

19. UDP-glucose glucophosphohydrolase (rxn00212_c0), EC 3.6.1.45, 3.6.1.8, 3.6.1.9
   2 H+ + Glucose-1-phosphate + UMP → H2O + UDP-glucose  (cytosol)

20. thymidine:phosphate deoxy-alpha-D-ribosyltransferase (rxn01146_c0), EC 2.4.2.2, 2.4.2.4
   Phosphate + Thymidine ⇌ Thymine + deoxyribose-1-phosphate  (cytosol)
   Genes: ZPR_RS16150

21. 5,10-Methylenetetrahydrofolate:dUMP C-methyltransferase (rxn01520_c0), EC 2.1.1.45
   5-10-Methylenetetrahydrofolate + dUMP → dTMP + Dihydrofolate  (cytosol)
   Genes: ZPR_RS17355

22. Thymidylate 5'-phosphohydrolase (rxn01145_c0), EC 3.1.3.35, 3.1.3.5
   H2O + dTMP → Phosphate + Thymidine  (cytosol)
   Genes: ZPR_RS08600 and ZPR_RS08615 and ZPR_RS15410 and ZPR_RS15415

23. ATP:thymidine 5'-phosphotransferase (rxn01143_c0), EC 2.7.1.21
   ATP + Thymidine ⇌ ADP + H+ + dTMP  (cytosol)
   Genes: ZPR_RS21845

24. ATP:dTMP phosphotransferase (rxn01513_c0), EC 2.7.4.12, 2.7.4.13, 2.7.4.9
   ATP + H+ + dTMP → ADP + dTDP  (cytosol)

25. ATP:dTDP phosphotransferase (rxn01512_c0), EC 2.7.4.6
   ATP + dTDP ⇌ ADP + TTP  (cytosol)
   Genes: ZPR_RS08020

26. ATP:CDP phosphotransferase (rxn00409_c0), EC 2.7.4.6
   ATP + CDP ⇌ ADP + CTP  (cytosol)
   Genes: ZPR_RS08020

27. UTP:ammonia ligase(ADP-forming) (rxn00410_c0), EC 6.3.4.2
   ATP + NH3 + UTP ⇌ ADP + Phosphate + CTP + 2 H+  (cytosol)
   Genes: ZPR_RS13795

28. 2'-Deoxycytidine 5'-monophosphate phosphohydrolase (rxn01218_c0), EC 3.1.3.-, 3.1.3.5
   H2O + dCMP → Phosphate + Deoxycytidine  (cytosol)
   Genes: ZPR_RS08600 and ZPR_RS08615 and ZPR_RS15410 and ZPR_RS15415

29. Deoxycytidine aminohydrolase (rxn01800_c0), EC 3.5.4.14, 3.5.4.5
   H2O + H+ + Deoxycytidine → NH3 + Deoxyuridine  (cytosol)
   Genes: cdd [ZPR_RS18585]

30. dCMP aminohydrolase (rxn01217_c0), EC 3.5.4.12
   H2O + H+ + dCMP → NH3 + dUMP  (cytosol)
   Genes: ZPR_RS02025

31. Orotidine-5'-phosphate:diphosphate phospho-alpha-D-ribosyl-transferase (rxn01362_c0), EC 2.4.2.10
   PRPP + Orotate → PPi + H+ + Orotidylic acid  (cytosol)
   Genes: pyrE [ZPR_RS03905]

32. orotidine-5'-phosphate carboxy-lyase (UMP-forming) (rxn00710_c0), EC 4.1.1.23
   H+ + Orotidylic acid → CO2 + UMP  (cytosol)
   Genes: pyrF [ZPR_RS14940]

33. (S)-Dihydroorotate amidohydrolase (rxn01465_c0), EC 3.5.2.3
   H2O + S-Dihydroorotate ⇌ H+ + N-Carbamoyl-L-aspartate  (cytosol)
   Genes: ZPR_RS12060 and ZPR_RS02345

34. Cytidine-5'-monophosphate phosphohydrolase (rxn00363_c0), EC 3.1.3.5, 3.1.3.91
   H2O + CMP → Phosphate + Cytidine  (cytosol)
   Genes: ZPR_RS08600 and ZPR_RS08615 and ZPR_RS15410 and ZPR_RS15415

35. GTP:cytidine 5'-phosphotransferase (rxn00369_c0), EC 2.7.1.-, 2.7.1.48
   GTP + Cytidine ⇌ GDP + CMP + H+  (cytosol)
   Genes: udk [ZPR_RS07020]

36. ATP:cytidine 5'-phosphotransferase (rxn00365_c0), EC 2.7.1.-, 2.7.1.213, 2.7.1.48
   ATP + Cytidine ⇌ ADP + CMP + H+  (cytosol)
   Genes: udk [ZPR_RS07020]

37. UTP:cytidine 5'-phosphotransferase (rxn00368_c0), EC 2.7.1.48
   UTP + Cytidine ⇌ UDP + CMP + H+  (cytosol)
   Genes: udk [ZPR_RS07020]

38. Cytidine aminohydrolase (rxn01368_c0), EC 3.5.4.5
   H2O + H+ + Cytidine → NH3 + Uridine  (cytosol)
   Genes: cdd [ZPR_RS18585]

39. P1,P4-bis(5'-uridyl)-tetraphosphate uridylohydrolase (rxn00714_c0), EC 3.6.1.17
   H2O + UppppU → UTP + H+ + UMP  (cytosol)
   Genes: ZPR_RS03910

40. UTP:L-glutamine amido-ligase (ADP-forming) (rxn00412_c0), EC 6.3.4.2
   H2O + ATP + L-Glutamine + UTP → ADP + Phosphate + L-Glutamate + CTP + 2 H+  (cytosol)
   Genes: ZPR_RS13795

41. ATP:UDP phosphotransferase (rxn00117_c0), EC 2.7.4.6
   ATP + UDP ⇌ ADP + UTP  (cytosol)
   Genes: ZPR_RS08020

42. hydrogen-carbonate:L-glutamine amido-ligase (ADP-forming, carbamate-phosphorylating) (rxn00414_c0), EC 6.3.5.5
   H2O + 2 ATP + L-Glutamine + H2CO3 → 2 ADP + Phosphate + L-Glutamate + 2 H+ + Carbamoylphosphate  (cytosol)
   Genes: carA [ZPR_RS18210] and carB [ZPR_RS09720]

43. Carbamoyl-phosphate:L-aspartate carbamoyltransferase (rxn01018_c0), EC 2.1.3.2
   L-Aspartate + Carbamoylphosphate → Phosphate + H+ + N-Carbamoyl-L-aspartate  (cytosol)
   Genes: ZPR_RS09050